Nicotinate and nicotinamide metabolism in Helicobacter pylori 26695-1
Subsystem of 1391726.3 (emmamglass/PATHGENN), a genome-scale metabolic model of Helicobacter pylori 26695-1. It holds 10 reactions and 11 genes.
The model file names no subsystems; reactions are grouped by the subsystem or pathway that their identifiers have in BiGG, VMH, KEGG or MetaCyc, so a group may be only a fragment of its pathway.
Gene identifiers with a prefix, such as hpy:HP1356, appear to be sequence matches in KEGG and can belong to other species.

- Glycerone-phosphate + Iminoaspartate => Quinolinate + 2 H2O + Phosphate + H+ in the cytosol. Quinolinate Synthase (EC 2.5.1.72), encoded by hpy:HP1356 or saga:M5M_19155.
- Nicotinamide ribonucleotide + H2O <=> Phosphate + N-Ribosylnicotinamide in the cytosol. Nicotinamide ribonucleotide phosphohydrolase (EC 3.1.3.5), encoded by tnr:Thena_1171 or hpy:HP0930.
- N-Ribosylnicotinamide + Phosphate <=> Nicotinamide + H+ + Ribose 1-phosphate in the cytosol. N-Ribosylnicotinamide:orthophosphate ribosyltransferase (EC 2.4.2.1), encoded by grl:LPB144_01320 or hpy:HP1178.
- Nicotinate D-ribonucleoside + Phosphate <=> Niacin + H+ + Ribose 1-phosphate in the cytosol. Nicotinate D-ribonucleoside:orthophosphate ribosyltransferase (EC 2.4.2.1), encoded by grl:LPB144_01320 or hpy:HP1178.
- ATP + Nicotinamide ribonucleotide <=> NAD + PPi in the cytosol. Atp:Nicotinamide-Nucleotide Adenylyltransferase, Nucleus (EC 2.7.7.1, 2.7.7.18), encoded by wsu:WS0670 or heo:C694_06900.
- H2O + Nicotinamide ribonucleotide <=> NH3 + Nicotinate ribonucleotide in the cytosol. Nicotinamide-D-ribonucleotide amidohydrolase (EC 3.5.1.42), encoded by hpy:HP0952.
- Nicotinate ribonucleotide + H2O => Phosphate + Nicotinate D-ribonucleoside in the cytosol. Nicotinate D-ribonucleotide phosphohydrolase (EC 3.1.3.5), encoded by tnr:Thena_1171 or hpy:HP0930.
- ATP + Nicotinate ribonucleotide => Deamido-NAD + PPi in the cytosol. Atp:Nicotinamide-Nucleotide Adenylyltransferase, Nucleus (EC 2.7.7.1, 2.7.7.18), encoded by wsu:WS0670 or heo:C694_06900.
- ATP + NH3 + Deamido-NAD => NAD + PPi + AMP + 2 H+ in the cytosol. Nad(+) Synthetase (EC 6.3.1.5, 6.3.5.1), encoded by hpy:HP0329.
- ATP + NAD <=> NADP + ADP + H+ in the cytosol. Rxnbwi-19.X (EC 2.7.1.23), encoded by hpy:HP1394.